868 (emmaatlls/git_repository_emma): Murein Recycling
Organism: an organism or community that the file does not name
33 reactions and 40 genes.
The model file names no subsystems; reactions are grouped by the subsystem or pathway that their identifiers have in BiGG, VMH, KEGG or MetaCyc, so a group may be only a fragment of its pathway.

1. D-alanine-D-alanine dipeptidase (ALAALAD), EC 3.4.13.22
   D-Alanyl-D-alanine + H2O => 2 D-Alanine  (cytosol)
   Genes: NCJNGA_00908

2. Murein D,D-endopeptidase (murein3px4p) (periplasm) (MDDEP2pp)
   H2O + Two disacharide linked murein units, tripeptide crosslinked tetrapeptide (A2pm->D-ala) (middle of chain) => Two linked disacharide tetrapeptide and tripeptide murein units (uncrosslinked, middle of chain)  (periplasm)
   Genes: NCJNGA_00599 or NCJNGA_00904 or NCJNGA_01677 or NCJNGA_02208 or NCJNGA_04014

3. Murein lytic transglycosylase (murein4p3p) (periplasm) (MLTGY2pp)
   Two linked disacharide tetrapeptide and tripeptide murein units (uncrosslinked, middle of chain) => N-Acetyl-D-glucosamine(anhydrous)N-Acetylmuramyl-tripeptide + N-Acetyl-D-glucosamine(anhydrous)N-Acetylmuramyl-tetrapeptide  (periplasm)
   Genes: NCJNGA_01229 or NCJNGA_01422 or NCJNGA_01758 or NCJNGA_02347 or NCJNGA_02768 or NCJNGA_03178 or NCJNGA_03411 or NCJNGA_05169

4. N-Acetyl-D-glucosamine(anhydrous)N-Acetylmuramyl-tripeptide amidase (periplasm) (AGM3PApp)
   N-Acetyl-D-glucosamine(anhydrous)N-Acetylmuramyl-tripeptide + H2O => L-alanine-D-glutamate-meso-2,6-diaminoheptanedioate + N-Acetyl-D-glucosamine(anhydrous)N-Acetylmuramic acid  (periplasm)
   Genes: NCJNGA_00910 or NCJNGA_03156

5. Tripeptide (LalaDgluMdap) transport via ABC system (periplasm) (3PEPTabcpp)
   L-alanine-D-glutamate-meso-2,6-diaminoheptanedioate [periplasm] + ATP [cytosol] + H2O [cytosol] => L-alanine-D-glutamate-meso-2,6-diaminoheptanedioate [cytosol] + ADP [cytosol] + H+ [cytosol] + Phosphate [cytosol]
   Genes: NCJNGA_00444 or NCJNGA_01929 or (NCJNGA_01704 and NCJNGA_03202) or (NCJNGA_01704 and NCJNGA_03201 and NCJNGA_03202) or (NCJNGA_01704 and NCJNGA_03202 and NCJNGA_03212) or (NCJNGA_03201 and NCJNGA_03202 and NCJNGA_03203)

6. L-alanyl-gamma-D-glutamyl-meso-diaminopimelate hydrolase (LADGMDH)
   L-alanine-D-glutamate-meso-2,6-diaminoheptanedioate + H2O => Meso-2,6-Diaminoheptanedioate + L-alanine-D-glutamate  (cytosol)

7. L-alanyl-gamma-glutamate epimerase (ALAGLUE), EC 5.1.1.20
   L-alanine-D-glutamate <=> L-alanine-L-glutamate  (cytosol)
   Genes: NCJNGA_00606

8. L-alanyl-gamma-L-glutamate peptidase (LALGP), EC 3.4.13.18
   L-alanine-L-glutamate + H2O => L-Alanine + L-Glutamate  (cytosol)
   Genes: NCJNGA_02948 or NCJNGA_04518

9. UDP-N-acetylmuramate:L-alanyl-gamma-D-glutamyl-meso-diaminopimelate ligase (UM3PL)
   L-alanine-D-glutamate-meso-2,6-diaminoheptanedioate + ATP + UDP-N-acetylmuramate => ADP + H+ + Phosphate + UDP-N-acetylmuramoyl-L-alanyl-D-gamma-glutamyl-meso-2,6-diaminopimelate  (cytosol)
   Genes: NCJNGA_01809

10. GlcNAc-anhMurNAc transport in via proton symport (periplasm) (AGMt2pp)
   N-Acetyl-D-glucosamine(anhydrous)N-Acetylmuramic acid [periplasm] + H+ [periplasm] => N-Acetyl-D-glucosamine(anhydrous)N-Acetylmuramic acid [cytosol] + H+ [cytosol]
   Genes: NCJNGA_00920 or NCJNGA_01258

11. N-Acetyl-D-glucosamine(anhydrous)N-Acetylmuramyl beta -1,4-N-acetylglucosaminidase (AGMH)
   N-Acetyl-D-glucosamine(anhydrous)N-Acetylmuramic acid + H2O => N-Acetyl-D-glucosamine + 1,6-anhydrous-N-Acetylmuramate  (cytosol)
   Genes: NCJNGA_01968

12. N-acetylglucosamine kinase (ACGAMK), EC 2.7.1.59
   N-Acetyl-D-glucosamine + ATP => N-Acetyl-D-glucosamine 6-phosphate + ADP + H+  (cytosol)
   Genes: NCJNGA_00911 or NCJNGA_01253

13. 1,6-anhydrous-N-Acetylmuramate kinase (ANHMK)
   1,6-anhydrous-N-Acetylmuramate + ATP + H2O => N-acetylmuramate 6-phosphate + ADP + H+  (cytosol)
   Genes: NCJNGA_01676

14. GlcNAc-anhMurNAc tripeptide transport in via proton symport (periplasm) (AGM3Pt2pp)
   N-Acetyl-D-glucosamine(anhydrous)N-Acetylmuramyl-tripeptide [periplasm] + H+ [periplasm] => N-Acetyl-D-glucosamine(anhydrous)N-Acetylmuramyl-tripeptide [cytosol] + H+ [cytosol]
   Genes: NCJNGA_00920 or NCJNGA_01258

15. N-Acetyl-D-glucosamine(anhydrous)N-Acetylmuramyl-tripeptide beta -1,4-N-acetylglucosaminidase (AGM3PH)
   N-Acetyl-D-glucosamine(anhydrous)N-Acetylmuramyl-tripeptide + H2O => N-Acetyl-D-glucosamine + 1,6-anhydrous-N-Acetylmuramyl-tripeptide  (cytosol)
   Genes: NCJNGA_01968

16. Anhydrous-N-Acetylmuramyl-tripeptide amidase (AM3PA)
   1,6-anhydrous-N-Acetylmuramyl-tripeptide + H2O => L-alanine-D-glutamate-meso-2,6-diaminoheptanedioate + 1,6-anhydrous-N-Acetylmuramate  (cytosol)

17. N-Acetyl-D-glucosamine(anhydrous)N-Acetylmuramyl-tetrapeptide amidase (periplasm) (AGM4PApp)
   N-Acetyl-D-glucosamine(anhydrous)N-Acetylmuramyl-tetrapeptide + H2O => L-alanine-D-glutamate-meso-2,6-diaminoheptanedioate-D-alanine + N-Acetyl-D-glucosamine(anhydrous)N-Acetylmuramic acid  (periplasm)
   Genes: NCJNGA_00910 or NCJNGA_03156

18. Tetrapeptide (LalaDgluMdapDala) transport via ABC system (periplasm) (4PEPTabcpp)
   L-alanine-D-glutamate-meso-2,6-diaminoheptanedioate-D-alanine [periplasm] + ATP [cytosol] + H2O [cytosol] => L-alanine-D-glutamate-meso-2,6-diaminoheptanedioate-D-alanine [cytosol] + ADP [cytosol] + H+ [cytosol] + Phosphate [cytosol]
   Genes: NCJNGA_00444 or NCJNGA_01929 or (NCJNGA_01704 and NCJNGA_03202) or (NCJNGA_03202 and NCJNGA_03203) or (NCJNGA_01704 and NCJNGA_03202 and NCJNGA_03212)

19. Tetrapeptide L,D-carboxypeptidase (4PCP)
   L-alanine-D-glutamate-meso-2,6-diaminoheptanedioate-D-alanine + H2O => L-alanine-D-glutamate-meso-2,6-diaminoheptanedioate + D-Alanine  (cytosol)
   Genes: NCJNGA_00901 or NCJNGA_02642

20. UDP-N-acetylmuramate:L-alanyl-gamma-D-glutamyl-meso-diaminopimelate-D-alanine ligase (UM4PL)
   L-alanine-D-glutamate-meso-2,6-diaminoheptanedioate-D-alanine + ATP + UDP-N-acetylmuramate => ADP + H+ + Phosphate + UDP-N-acetylmuramoyl-L-alanyl-D-gamma-glutamyl-meso-2,6-diaminopimelate-D-alanine  (cytosol)
   Genes: NCJNGA_01809

21. UDP-N-acetylmuramoyl-L-alanyl-D-gamma-glutamyl-meso-2,6-diaminopimelate-D-alanine L,D-carboxypeptidase (UM4PCP)
   H2O + UDP-N-acetylmuramoyl-L-alanyl-D-gamma-glutamyl-meso-2,6-diaminopimelate-D-alanine => D-Alanine + UDP-N-acetylmuramoyl-L-alanyl-D-gamma-glutamyl-meso-2,6-diaminopimelate  (cytosol)
   Genes: NCJNGA_00901 or NCJNGA_02642

22. GlcNAc-anhMurNAc tetrapeptide transport in via proton symport (periplasm) (AGM4Pt2pp)
   N-Acetyl-D-glucosamine(anhydrous)N-Acetylmuramyl-tetrapeptide [periplasm] + H+ [periplasm] => N-Acetyl-D-glucosamine(anhydrous)N-Acetylmuramyl-tetrapeptide [cytosol] + H+ [cytosol]
   Genes: NCJNGA_00920 or NCJNGA_01258

23. N-Acetyl-D-glucosamine(anhydrous)N-Acetylmuramyl-tetrapeptide L,D-carboxypeptidase (AGM4PCP)
   N-Acetyl-D-glucosamine(anhydrous)N-Acetylmuramyl-tetrapeptide + H2O => D-Alanine + N-Acetyl-D-glucosamine(anhydrous)N-Acetylmuramyl-tripeptide  (cytosol)
   Genes: NCJNGA_00901 or NCJNGA_02642

24. N-Acetyl-D-glucosamine(anhydrous)N-Acetylmuramyl-tetrapeptide beta -1,4-N-acetylglucosaminidase (AGM4PH)
   N-Acetyl-D-glucosamine(anhydrous)N-Acetylmuramyl-tetrapeptide + H2O => N-Acetyl-D-glucosamine + 1,6-anhydrous-N-Acetylmuramyl-tetrapeptide  (cytosol)
   Genes: NCJNGA_01968

25. Anhydrous-N-Acetylmuramyl-tetrapeptide L,D-carboxypeptidase (AM4PCP)
   1,6-anhydrous-N-Acetylmuramyl-tetrapeptide + H2O => D-Alanine + 1,6-anhydrous-N-Acetylmuramyl-tripeptide  (cytosol)
   Genes: NCJNGA_00901 or NCJNGA_02642

26. Murein D,D-endopeptidase (murein5px4p) (periplasm) (MDDEP3pp)
   H2O + Two disacharide linked murein units, pentapeptide crosslinked tetrapeptide (A2pm->D-ala) (middle of chain) => Two linked disacharide pentapeptide and tetrapeptide murein units (uncrosslinked, middle of chain)  (periplasm)
   Genes: NCJNGA_00599 or NCJNGA_00904 or NCJNGA_01677 or NCJNGA_02208 or NCJNGA_04014

27. Murein D,D-endopeptidase (murein4px4px4p) (periplasm) (MDDEP4pp)
   H2O + Three disacharide linked murein units (tetrapeptide crosslinked tetrapeptide (A2pm->D-ala) & tetrapeptide corsslinked tetrapeptide (A2pm->D-ala)) (middle of chain) => Three disacharide linked murein units (tetrapeptide crosslinked tetrapeptide (A2pm->D-ala), one uncrosslinked tetrapaptide) (middle of chain)  (periplasm)
   Genes: NCJNGA_00599 or NCJNGA_00904 or NCJNGA_01677 or NCJNGA_02208 or NCJNGA_04014

28. Murein lytic transglycosylase (murein4px4p4p) (periplasm) (MLTGY4pp)
   Three disacharide linked murein units (tetrapeptide crosslinked tetrapeptide (A2pm->D-ala), one uncrosslinked tetrapaptide) (middle of chain) => N-Acetyl-D-glucosamine(anhydrous)N-Acetylmuramyl-tetrapeptide + Two disacharide linked murein units, tetrapeptide corsslinked tetrapeptide (A2pm->D-ala) (middle of chain)  (periplasm)
   Genes: NCJNGA_01229 or NCJNGA_01422 or NCJNGA_01758 or NCJNGA_02347 or NCJNGA_02768 or NCJNGA_03178 or NCJNGA_03411 or NCJNGA_05169

29. Murein D,D-endopeptidase (murein4px4p) (periplasm) (MDDEP1pp)
   H2O + Two disacharide linked murein units, tetrapeptide corsslinked tetrapeptide (A2pm->D-ala) (middle of chain) => Two linked disacharide tetrapeptide murein units (uncrosslinked, middle of chain)  (periplasm)
   Genes: NCJNGA_00599 or NCJNGA_00904 or NCJNGA_01677 or NCJNGA_02208 or NCJNGA_04014

30. Murein lytic transglycosylase (murein4p4p) (periplasm) (MLTGY1pp)
   Two linked disacharide tetrapeptide murein units (uncrosslinked, middle of chain) => 2 N-Acetyl-D-glucosamine(anhydrous)N-Acetylmuramyl-tetrapeptide  (periplasm)
   Genes: NCJNGA_01229 or NCJNGA_01422 or NCJNGA_01758 or NCJNGA_02347 or NCJNGA_02768 or NCJNGA_03178 or NCJNGA_03411 or NCJNGA_05169

31. Murein L,D-endopeptidase (murein3px3p) (periplasm) (MLDEP1pp)
   H2O + Two disacharide linked murein units, tripeptide crosslinked tripeptide (A2pm->A2pm) (middle of chain) => Two linked disacharide tripeptide murein units (uncrosslinked, middle of chain)  (periplasm)
   Genes: NCJNGA_00062 or NCJNGA_00371 or NCJNGA_00991 or NCJNGA_02777 or NCJNGA_03775

32. Murein lytic transglycosylase (murein3p3p) (periplasm) (MLTGY3pp)
   Two linked disacharide tripeptide murein units (uncrosslinked, middle of chain) => 2 N-Acetyl-D-glucosamine(anhydrous)N-Acetylmuramyl-tripeptide  (periplasm)
   Genes: NCJNGA_01229 or NCJNGA_01422 or NCJNGA_01758 or NCJNGA_02347 or NCJNGA_02768 or NCJNGA_03178 or NCJNGA_03411 or NCJNGA_05169

33. Murein L,D-endopeptidase (murein5px3p) (periplasm) (MLDEP2pp)
   H2O + Two disacharide linked murein units, pentapeptide corsslinked tripeptide (A2pm->A2pm) (middle of chain) => Two linked disacharide pentapeptide and tripeptide murein units (uncrosslinked, middle of chain)  (periplasm)
   Genes: NCJNGA_00062 or NCJNGA_00371 or NCJNGA_00991 or NCJNGA_02777 or NCJNGA_03775

Genes: NCJNGA_00444, NCJNGA_01929, NCJNGA_01704, NCJNGA_03202, NCJNGA_03201, NCJNGA_03212, NCJNGA_03203, NCJNGA_00901, NCJNGA_02642, NCJNGA_00911, NCJNGA_01253, NCJNGA_00910, NCJNGA_03156, NCJNGA_01968, NCJNGA_00920, NCJNGA_01258, NCJNGA_00908, NCJNGA_00606, NCJNGA_01676, NCJNGA_02948, NCJNGA_04518, NCJNGA_00599, NCJNGA_00904, NCJNGA_01677, NCJNGA_02208, NCJNGA_04014, NCJNGA_00062, NCJNGA_00371, NCJNGA_00991, NCJNGA_02777, NCJNGA_03775, NCJNGA_01229, NCJNGA_01422, NCJNGA_01758, NCJNGA_02347, NCJNGA_02768, NCJNGA_03178, NCJNGA_03411, NCJNGA_05169, NCJNGA_01809